One subsystem of SRR9274701.asm1 (Gibbons-Lab/2021_microbiome_course_data), a genome-scale metabolic model of an organism or community that the file does not name: 5 reactions and 1 gene.
The model file names no subsystems; reactions are grouped by the subsystem or pathway that their identifiers have in BiGG, VMH, KEGG or MetaCyc, so a group may be only a fragment of its pathway.

- 4-Amino-5-hydroxymethyl-2-methylpyrimidine + CTP → 4-Amino-2-methyl-5-phosphomethylpyrimidine + CDP + H+ in the cytosol. Hydroxymethylpyrimidine kinase (CTP), encoded by k141_33_145.
- 4-Amino-5-hydroxymethyl-2-methylpyrimidine + UTP → 4-Amino-2-methyl-5-phosphomethylpyrimidine + H+ + UDP in the cytosol. Hydroxymethylpyrimidine kinase (UTP), encoded by k141_33_145.
- 4-Amino-5-hydroxymethyl-2-methylpyrimidine + GTP → 4-Amino-2-methyl-5-phosphomethylpyrimidine + GDP + H+ in the cytosol. Hydroxymethylpyrimidine kinase (GTP), encoded by k141_33_145.
- D-4'-Phosphopantothenate + CTP + L-Cysteine → N-((R)-4-Phosphopantothenoyl)-L-cysteine + CDP + H+ + Phosphate in the cytosol. Phosphopantothenate-cysteine ligase (EC 6.3.2.5), no gene assigned.
- 3 Menaquinone 8 + Protoporphyrinogen IX → 3 Menaquinol 8 + Protoporphyrin in the cytosol. Protoporphyrinogen oxidase (anaerobic, menaquinone), no gene assigned.

Subsystem: Vitamins and Cofactor Biosynthesis